Fatty acid elongation (odd-chain) in Homo sapiens
Subsystem of blankName (saracardoso/Metabolic_Models), a genome-scale metabolic model of Homo sapiens. It holds 12 reactions and 15 genes.

- H+ + heptadecanoyl-CoA + malonyl-CoA -> 3-oxononadecanoyl-CoA + CO2 + CoA in the cytosol. MAR02259 (EC 2.3.1.199), encoded by ELOVL5 or ELOVL1 or ELOVL4 or ELOVL3 or ELOVL7 or ELOVL6 or ELOVL2. PMID 10479480.
- 3-oxononadecanoyl-CoA + H+ + NADPH -> 3-hydroxynonadecanoyl-CoA + NADP+ in the cytosol. MAR02260 (EC 1.1.1.330), encoded by HSD17B12. PMID 10479480.
- 3-hydroxynonadecanoyl-CoA -> (2E)-nonadecenoyl-CoA + H2O in the cytosol. MAR02261 (EC 4.2.1.134), encoded by HACD3 or HIGD2A or HACD1 or HACD4 or HACD2. PMID 10479480.
- (2E)-nonadecenoyl-CoA + H+ + NADPH -> NADP+ + nonadecanoyl-CoA in the cytosol. MAR02262 (EC 1.3.1.93), encoded by TECR or TECRL. PMID 10479480.
- H+ + malonyl-CoA + nonadecanoyl-CoA -> 3-oxoheneicosanoyl-CoA + CO2 + CoA in the cytosol. MAR02263 (EC 2.3.1.199), encoded by ELOVL5 or ELOVL1 or ELOVL4 or ELOVL3 or ELOVL7 or ELOVL6 or ELOVL2. PMID 10479480.
- 3-oxoheneicosanoyl-CoA + H+ + NADPH -> 3-hydroxyheneicosanoyl-CoA + NADP+ in the cytosol. MAR02264 (EC 1.1.1.330), encoded by HSD17B12. PMID 10479480.
- 3-hydroxyheneicosanoyl-CoA -> (2E)-heneicosenoyl-CoA + H2O in the cytosol. MAR02265 (EC 4.2.1.134), encoded by HACD3 or HIGD2A or HACD1 or HACD4 or HACD2. PMID 10479480.
- (2E)-heneicosenoyl-CoA + H+ + NADPH -> heneicosanoyl-CoA + NADP+ in the cytosol. MAR02266 (EC 1.3.1.93), encoded by TECR or TECRL. PMID 10479480.
- H+ + heneicosanoyl-CoA + malonyl-CoA -> 3-oxotricosanoyl-CoA + CO2 + CoA in the cytosol. MAR02267 (EC 2.3.1.199), encoded by ELOVL5 or ELOVL1 or ELOVL4 or ELOVL3 or ELOVL7 or ELOVL6 or ELOVL2. PMID 10479480.
- 3-oxotricosanoyl-CoA + H+ + NADPH -> 3-hydroxytricosanoyl-CoA + NADP+ in the cytosol. MAR02268 (EC 1.1.1.330), encoded by HSD17B12. PMID 10479480.
- 3-hydroxytricosanoyl-CoA -> (2E)-tricosenoyl-CoA + H2O in the cytosol. MAR02269 (EC 4.2.1.134), encoded by HACD3 or HIGD2A or HACD1 or HACD4 or HACD2. PMID 10479480.
- (2E)-tricosenoyl-CoA + H+ + NADPH -> NADP+ + tricosanoyl-CoA in the cytosol. MAR02270 (EC 1.3.1.93), encoded by TECR. PMID 10479480.